Folate metabolism in Pseudomonas aeruginosa UCBPP PA14
Subsystem of AGORA2 Pseudomonas aeruginosa UCBPP PA14, a genome-scale metabolic model of Pseudomonas aeruginosa UCBPP PA14, version 2.01. It holds 30 reactions and 38 genes.
Reactions are grouped by the subsystem they have in other AGORA2 strains.

1. 4-amino-4-deoxychorismate synthase, EC 2.6.1.85
   chorismate + L-glutamine → 4-amino-4-deoxychorismate + L-glutamate  (cytoplasm)
   Genes: 208963.12.3425_22.peg or 208963.12.682_21.peg

2. 4-aminobenzoate synthase, EC 4.1.3.38
   4-amino-4-deoxychorismate → 4-Aminobenzoate + proton + Pyruvate  (cytoplasm)
   Genes: 208963.12.2089.peg

3. dihydropteroate synthase, EC 2.5.1.15
   2-Amino-4-hydroxy-6-hydroxymethyl-7,8-dihydropteridine + 4-Aminobenzoate → Dihydropteroate + Water  (cytoplasm)
   Genes: PA14_RS25690 or WP_004365384.1

4. dihydrofolate synthase, EC 6.3.2.12
   ATP + Dihydropteroate + L-glutamate → ADP + 7,8-Dihydrofolate + proton + hydrogenphosphate  (cytoplasm)
   Genes: 208963.12.1938_11_19.peg

5. dihydrofolate reductase, EC 1.5.1.3
   7,8-Dihydrofolate + Nicotinamide adenine dinucleotide phosphate ⇌ Folate + Nicotinamide adenine dinucleotide phosphate - reduced  (cytoplasm)
   Genes: PA14_RS07865 or WP_003084430.1 or PA14_RS01860

6. Dihydrofolate Reductase, EC 1.5.1.3
   7,8-Dihydrofolate + proton + Nicotinamide adenine dinucleotide phosphate - reduced ⇌ Nicotinamide adenine dinucleotide phosphate + 5,6,7,8-Tetrahydrofolate  (cytoplasm)
   Genes: 208963.12.1565_12.peg or 208963.12.376_12.peg

7. 5-Formyltetrahydrofolate:L-glutamate N-formiminotransferase
   5-formyltetrahydrofolate(2-) + L-glutamate ⇌ proton + N-Formyl-L-glutamate + 5,6,7,8-Tetrahydrofolate  (cytoplasm)
   Genes: PA14_RS00090 or WP_003142204.1

8. TetrahydrofolateL-glutamate gamma-ligase (ADP-forming), EC 6.3.2.17
   ATP + L-glutamate + 5,6,7,8-Tetrahydrofolate → ADP + proton + hydrogenphosphate + Tetrahydrofolyl-[Glu](2)  (cytoplasm)
   Genes: 208963.12.1938_11_19.peg

9. Glutamate formiminotransferase (EC 2.1.2.5) @ Glutamate formyltransferase
   5-Formiminotetrahydrofolate + L-glutamate ⇌ N-Formimidoyl-L-glutamate + proton + 5,6,7,8-Tetrahydrofolate  (cytoplasm)
   Genes: WP_003142204.1 or PA14_RS00090

10. Glycine Cleavage System, EC 2.1.2.10
   Glycine + Nicotinamide adenine dinucleotide + 5,6,7,8-Tetrahydrofolate → Carbon dioxide + 5,10-Methylenetetrahydrofolate + Nicotinamide adenine dinucleotide - reduced + Ammonium  (cytoplasm)
   Genes: WP_003141820.1 or WP_003086063.1 or PA14_RS21190

11. methylenetetrahydrofolate reductase NADPH2, EC 1.5.1.20
   5-Methyltetrahydrofolate + Nicotinamide adenine dinucleotide phosphate ⇌ 2 proton + 5,10-Methylenetetrahydrofolate + Nicotinamide adenine dinucleotide phosphate - reduced  (cytoplasm)
   Genes: PA14_RS02275

12. Methylenetetrahydrofolate Dehydrogenase (NADP), EC 1.5.1.5
   5,10-Methylenetetrahydrofolate + Nicotinamide adenine dinucleotide phosphate ⇌ 5,10-Methenyltetrahydrofolate + Nicotinamide adenine dinucleotide phosphate - reduced  (cytoplasm)
   Genes: PA14_RS16770 and PA14_RS16770

13. aminomethyltransferase
   5-formyltetrahydrofolate(2-) + proton ⇌ Water + 5,10-Methenyltetrahydrofolate  (cytoplasm)
   Genes: WP_003086063.1 or PA14_RS21190

14. Methenyltetrahydrofolate Cyclohydrolase, EC 3.5.4.9
   Water + 5,10-Methenyltetrahydrofolate ⇌ 10-Formyltetrahydrofolate + proton  (cytoplasm)
   Genes: PA14_RS16770 and PA14_RS16770

15. Folylpolyglutamate Synthetase (10Fthf), EC 6.3.2.17
   10-Formyltetrahydrofolate + ATP + 4 L-glutamate → 10-formyltetrahydrofolate-[Glu](5) + ADP + 3 Water + proton + hydrogenphosphate  (cytoplasm)
   Genes: PA14_RS09675 and PA14_RS09675

16. formyltetrahydrofolate deformylase, EC 3.5.1.10
   10-Formyltetrahydrofolate + Water → Formate + proton + 5,6,7,8-Tetrahydrofolate  (cytoplasm)
   Genes: WP_003101174.1 or PA14_RS22875 or WP_003096786.1 or PA14_RS29135

17. Formate:dihydrofolate ligase (ADP-forming)
   ATP + 7,8-Dihydrofolate + Formate ⇌ 10-Formyldihydrofolate + ADP + hydrogenphosphate  (cytoplasm)
   Genes: WP_003111415.1

18. rxn03005
   N2-Formyl-N1-(5-phospho-D-ribosyl)glycinamide + 2 proton + 5,6,7,8-Tetrahydrofolate ⇌ N1-(5-Phospho-D-ribosyl)glycinamide + Water + 5,10-Methenyltetrahydrofolate  (cytoplasm)
   Genes: WP_003086063.1 or PA14_RS21190

19. dihydropteroate synthase, EC 2.5.1.15
   2-Amino-4-hydroxy-6-hydroxymethyl-7,8-dihydropteridine diphosphate + 4-Aminobenzoate → Dihydropteroate + Diphosphate  (cytoplasm)
   Genes: 208963.12.5156.peg

20. alkaline phosphatase (Dihydroneopterin), EC 3.1.3.1
   7,8-dihydroneopterin 3-triphosphate(4-) + 3 Water → Dihydroneopterin + 2 proton + 3 hydrogenphosphate  (cytoplasm)
   Genes: WP_003112133.1 or PA14_RS08615

21. dihydroneopterin aldolase, EC 4.1.2.25
   Dihydroneopterin → 2-Amino-4-hydroxy-6-hydroxymethyl-7,8-dihydropteridine + glycolaldehyde  (cytoplasm)
   Genes: 208963.12.623_7.peg

22. 2-amino-4-hydroxy-6-hydroxymethyldihydropteridine diphosphokinase, EC 2.7.6.3
   2-Amino-4-hydroxy-6-hydroxymethyl-7,8-dihydropteridine + ATP → 2-Amino-4-hydroxy-6-hydroxymethyl-7,8-dihydropteridine diphosphate + AMP + proton  (cytoplasm)
   Genes: 208963.12.5133.peg or 208963.12.624.peg

23. Meso-diaminopimelate D-dehydrogenase, EC 1.4.1.16
   meso-2,6-Diaminoheptanedioate + Water + Nicotinamide adenine dinucleotide phosphate ⇌ proton + L-2-Amino-6-oxopimelate + Nicotinamide adenine dinucleotide phosphate - reduced + Ammonium  (cytoplasm)
   Genes: 208963.12.5718.peg

24. Dihydroneopterin triphosphate pyrophosphatase, EC 3.6.1.-
   7,8-dihydroneopterin 3-triphosphate(4-) + Water → Dihydroneopterin monophosphate + proton + Diphosphate  (cytoplasm)

25. Dihydroneopterin monophosphate dephosphorylase, EC 3.6.1.-
   Dihydroneopterin monophosphate + Water → Dihydroneopterin + hydrogenphosphate  (cytoplasm)

26. 5-Formethyltetrahydrofolate Cyclo-Ligase, EC 6.3.3.2
   5-formyltetrahydrofolate(2-) + ATP → ADP + 5,10-Methenyltetrahydrofolate + hydrogenphosphate  (cytoplasm)
   Genes: WP_003141950.1 or PA14_RS28145 or WP_003084901.1 or WP_003087739.1

27. GTP 7, 8-8, 9-Dihydrolase, EC 3.5.4.16
   GTP + Water → Formamidopyrimidine nucleoside triphosphate  (cytoplasm)
   Genes: PA14_RS17400 or PA14_RS07860 or PA14_RS29740

28. Formamidopyrimidine Nucleoside Triphosphate 7, 8-8, 9-Dihydrolase, EC 3.5.4.16
   Formamidopyrimidine nucleoside triphosphate + Water → 2,5-Diaminopyrimidine nucleoside triphosphate + Formate + proton  (cytoplasm)
   Genes: PA14_RS07860 or PA14_RS17400 or PA14_RS29740

29. GTP 7, 8-8, 9-Dihydrolase, EC 3.5.4.16
   2,5-Diaminopyrimidine nucleoside triphosphate → 2,5-Diamino-6-(5-triphosphoryl-3,4-trihydroxy-2-oxopentyl)- amino-4-oxopyrimidine  (cytoplasm)
   Genes: PA14_RS17400 or PA14_RS07860 or PA14_RS29740

30. 2-Amino-4-Hydroxy-6- (Erythro-1, 2, 3-Trihydroxypropyl) Dihydropteridine Triphosphate 7, 8-8, 9-Dihydrolase, EC 3.5.4.16
   7,8-dihydroneopterin 3-triphosphate(4-) + Water → 2,5-Diamino-6-(5-triphosphoryl-3,4-trihydroxy-2-oxopentyl)- amino-4-oxopyrimidine  (cytoplasm)
   Genes: PA14_RS17400 or PA14_RS07860 or PA14_RS29740